Peptidoglycan biosynthesis in Lacticaseibacillus casei
Subsystem of Lactobacillus casei strain MJA 12 (Tjmoutinho/Lactobacillus), a genome-scale metabolic model of Lacticaseibacillus casei. It holds 7 reactions and 5 genes.
The model file names no subsystems; reactions are grouped by the subsystem or pathway that their identifiers have in BiGG, VMH, KEGG or MetaCyc, so a group may be only a fragment of its pathway.

reaction | equation | compartment | EC | gene rule | PMID
rxn02009_c: UDP-N-acetylmuramoyl-L-alanyl-D-glutamate:L-lysine gamma-ligase (ADP-forming) | ATP + L-Lysine + UDP-N-acetylmuramoyl-L-alanyl-D-glutamate <-> ADP + Phosphate + H+ + UDP-N-acetylmuramoyl-L-alanyl-D-glutamyl-L-lysine | cytosol | 6.3.2.7 | 1582__SBML_DOTWSBML_DOT__peg_._1441 | -
rxn03901_c: Undecaprenyl-diphosphate phosphohydrolase | H2O + Bactoprenyl diphosphate -> Phosphate + 2 H+ + Undecaprenylphosphate | cytosol | 3.6.1.27 | 1582__SBML_DOTWSBML_DOT__peg_._3205 | -
rxn03903_c: UDPMurAc(oyl-L-Ala-D-gamma-Glu-L-Lys-D-Ala-D-Ala):undecaprenyl-phosphate phospho-N-acetylmuramoyl-pentapeptide-transferase | Undecaprenylphosphate + UDPMurAc(oyl-L-Ala-D-gamma-Glu-L-Lys-D-Ala-D-Ala) <-> UMP + MurAc(oyl-L-Ala-D-gamma-Glu-L-Lys-D-Ala-D-Ala)-diphospho- undecaprenol | cytosol | 2.7.8.13 | 1582__SBML_DOTWSBML_DOT__peg_._690 | -
rxn03904_c: UDP-N-acetylmuramoyl-L-alanyl-gamma-D-glutamyl-meso-2,6-diaminopimeloyl-D-alanyl-D-alanine:undecaprenyl-phosphate phospho-N-acetylmuramoyl-pentapeptide-transferase | Undecaprenylphosphate + UDP-N-acetylmuramoyl-L-alanyl-D-glutamyl-6-carboxy-L-lysyl-D-alanyl- D-alanine <-> UMP + Undecaprenyl-diphospho-N-acetylmuramoyl-L-alanyl-D-glutamyl-meso-2-6-diaminopimeloyl-D-alanyl-D-alanine | cytosol | 2.7.8.13 | 1582__SBML_DOTWSBML_DOT__peg_._690 | -
rxn03408_c: UDP-N-acetyl-D-glucosamine:undecaprenyl-diphospho-N-acetylmuramoyl-L-alanyl-gamma-D-glutamyl-meso-2,6-diaminopimeloyl-D-alanyl-D-alanine 4-beta-N-acetylglucosaminlytransferase | UDP-N-acetylglucosamine + Undecaprenyl-diphospho-N-acetylmuramoyl-L-alanyl-D-glutamyl-meso-2-6-diaminopimeloyl-D-alanyl-D-alanine <-> UDP + Undecaprenyl-diphospho-N-acetylmuramoyl--N-acetylglucosamine-L-ala-D-glu-meso-2-6-diaminopimeloyl-D-ala-D-ala | cytosol | 2.4.1.227 | 1582__SBML_DOTWSBML_DOT__peg_._692 | -
rxn03933_c: UDP-N-acetyl-D-glucosamine:N-acetyl-alpha-D-muramyl(oyl-L-Ala-gamma-D-Glu-L-Lys-D-Ala-D-Ala)-diphosphoundecaprenol 4-beta-N-acetylglucosaminlytransferase | UDP-N-acetylglucosamine + MurAc(oyl-L-Ala-D-gamma-Glu-L-Lys-D-Ala-D-Ala)-diphospho- undecaprenol <-> UDP + Undecaprenyl-diphospho-N-acetylmuramoyl-(N-acetylglucosamine)-L-alanyl-gamma-D-glutamyl-L-lysyl-D-alanyl-D-alanine | cytosol | 2.4.1.227 | 1582__SBML_DOTWSBML_DOT__peg_._692 | -
rxn03407_c: Undecaprenyl-diphospho-N-acetylmuramoyl-(N-acetylglucosamine)-L-alanyl-gamma-D-glutamyl-L-lysyl-D-alanyl-D-alanine:ammonia ligase (ADP-forming) | ATP + NH3 + Undecaprenyl-diphospho-N-acetylmuramoyl-(N-acetylglucosamine)-L-alanyl-gamma-D-glutamyl-L-lysyl-D-alanyl-D-alanine -> ADP + Phosphate + H+ + Undecaprenyl-diphospho-N-acetylmuramoyl-(N-acetylglucosamine)-L-alanyl-D-isoglutaminyl-L-lysyl-D-alanyl-D-alanine | cytosol | 6.3.5.- | 1582__SBML_DOTWSBML_DOT__peg_._1069 | -

Genes: 1582__SBML_DOTWSBML_DOT__peg_._692, 1582__SBML_DOTWSBML_DOT__peg_._690, 1582__SBML_DOTWSBML_DOT__peg_._1441, 1582__SBML_DOTWSBML_DOT__peg_._1069, 1582__SBML_DOTWSBML_DOT__peg_._3205